One subsystem of 1522315.4 (emmamglass/ProbioticsAndWomensHealth), a genome-scale metabolic model of Numidum massiliense: 10 reactions and 20 genes.
The model file names no subsystems; reactions are grouped by the subsystem or pathway that their identifiers have in BiGG, VMH, KEGG or MetaCyc, so a group may be only a fragment of its pathway.
The model names genes by KEGG entries, such as rsq:Rsph17025_2336. These are probably homologs, not this organism's own genes.

1. Phosphoglycolate Phosphatase, Glyoxysomal, EC 3.1.3.18
   2-Phosphoglycolate + H2O -> Glycolate + Phosphate  (cytosol)
   Genes: rsq:Rsph17025_2336 or lwi:UE46_00685 or meu:ACJ67_14200

2. (S)-2-Hydroxy-Acid Oxidase, EC 1.1.3.15
   O2 + Glycolate -> H2O2 + Glyoxalate  (cytosol)
   Genes: vig:BKP57_05560 or vig:BKP57_05555 or ttr:Tter_0568

3. ICL, EC 4.1.3.1
   D-threo-Isocitric acid <-> Succinate + Glyoxalate  (cytosol)
   Genes: keb:GXN75_03740

4. Glyoxylate Reductase (Nadp+), EC 1.1.1.26, 1.1.1.79
   NADP + Glycolate <-> NADPH + Glyoxalate + H+  (cytosol)
   Genes: halu:HUG12_08345

5. Aminomethyltransferase, EC 1.4.4.2, 1.8.1.4, 2.1.2.10
   Glycine + Tetrahydrofolate + NAD <-> NADH + CO2 + NH3 + 5-10-Methylenetetrahydrofolate  (cytosol)
   Genes: ntr:B0W44_13035 or ntr:B0W44_13025 or ntr:B0W44_08645 or ntr:B0W44_13030 or ntr:B0W44_03210 or ntr:B0W44_13430

6. Nad+ Oxidoreductase, EC 1.17.1.9, 1.2.1.2
   NAD + Formate -> NADH + CO2  (cytosol)
   Genes: afw:Anae109_3042 or ntr:B0W44_05885

7. CAT, EC 1.11.1.21, 1.11.1.6
   2 H2O2 -> 2 H2O + O2  (cytosol)
   Genes: keb:GXN75_10100 or rsa:RSal33209_0845

8. tartrate dehydrogenase, EC 1.1.1.93
   Tartrate + NAD <-> Oxaloglycolate + NADH + H+  (cytosol)
   Genes: keb:GXN75_04315

9. meso-Tartaric acid:NAD+ oxidoreductase, EC 1.1.1.93
   meso-Tartrate + NAD <-> NADH + H+ + Oxaloglycolate  (cytosol)
   Genes: keb:GXN75_04315

10. (2S)-ethylmalonyl-CoA epimerase, EC 5.1.99.1
   Ethylmalonyl-CoA <-> (2R)-ethylmalonyl-CoA  (cytosol)
   Genes: nmk:CHR53_05560

Genes: rsq:Rsph17025_2336, lwi:UE46_00685, meu:ACJ67_14200, ntr:B0W44_13035, ntr:B0W44_13025, ntr:B0W44_08645, ntr:B0W44_13030, ntr:B0W44_03210, ntr:B0W44_13430, keb:GXN75_03740, vig:BKP57_05560, vig:BKP57_05555, ttr:Tter_0568, afw:Anae109_3042, ntr:B0W44_05885, keb:GXN75_10100, rsa:RSal33209_0845, halu:HUG12_08345, keb:GXN75_04315, nmk:CHR53_05560

Subsystem: Glyoxylate and dicarboxylate metabolism